A KEGG organism pathway
Organism: Cutibacterium modestum (Prokaryotes > Bacteria > Actinomycetota > Cutibacterium) (part 1 of 2)
Projected from a reference pathway through KEGG orthologs, so not all of it need apply to this organism.

Reaction sequence 1
1. Pyruvate <=> (S)-2-Acetolactate. (S)-2-Acetolactate + CO2 <=> 2 Pyruvate (R00226, EC 2.2.1.6). Catalysed by acetolactate synthase I/II/III large subunit: BCB70_03490; acetolactate synthase I/III small subunit: BCB70_03485.
2. (S)-2-Acetolactate <=> 3-Hydroxy-3-methyl-2-oxobutanoic acid (R05071, EC 1.1.1.86). Catalysed by ketol-acid reductoisomerase: BCB70_03480.
3. 3-Hydroxy-3-methyl-2-oxobutanoic acid <=> (R)-2,3-Dihydroxy-3-methylbutanoate. (R)-2,3-Dihydroxy-3-methylbutanoate + NADP+ <=> 3-Hydroxy-3-methyl-2-oxobutanoic acid + NADPH + H+ (R04440, EC 1.1.1.86). Catalysed by ketol-acid reductoisomerase: BCB70_03480.
Alternative to steps 2-3: (S)-2-Acetolactate => (R)-2,3-Dihydroxy-3-methylbutanoate. (R)-2,3-Dihydroxy-3-methylbutanoate + NADP+ <=> (S)-2-Acetolactate + NADPH + H+ (R04439, EC 1.1.1.86). Catalysed by ketol-acid reductoisomerase: BCB70_03480.
4. (R)-2,3-Dihydroxy-3-methylbutanoate <=> 3-Methyl-2-oxobutanoic acid. (R)-2,3-Dihydroxy-3-methylbutanoate <=> 3-Methyl-2-oxobutanoic acid + H2O (R04441, EC 4.2.1.9). Catalysed by dihydroxy-acid dehydratase: BCB70_04835.
5. 3-Methyl-2-oxobutanoic acid <=> L-Valine. L-Valine + 2-Oxoglutarate <=> 3-Methyl-2-oxobutanoic acid + L-Glutamate (R01214, EC 2.6.1.42). Catalysed by branched-chain amino acid aminotransferase: BCB70_03465.
6. New starting compound: 2-Oxobutanoate <=> (S)-2-Aceto-2-hydroxybutanoate. Pyruvate + 2-Oxobutanoate <=> (S)-2-Aceto-2-hydroxybutanoate + CO2 (R08648, EC 2.2.1.6). Catalysed by acetolactate synthase I/II/III large subunit: BCB70_03490; acetolactate synthase I/III small subunit: BCB70_03485.
7. (S)-2-Aceto-2-hydroxybutanoate <=> (R)-3-Hydroxy-3-methyl-2-oxopentanoate (R05069, EC 1.1.1.86). Catalysed by ketol-acid reductoisomerase: BCB70_03480.
8. (R)-3-Hydroxy-3-methyl-2-oxopentanoate <=> (R)-2,3-Dihydroxy-3-methylpentanoate. (R)-2,3-Dihydroxy-3-methylpentanoate + NADP+ <=> (R)-3-Hydroxy-3-methyl-2-oxopentanoate + NADPH + H+ (R05068, EC 1.1.1.86). Catalysed by ketol-acid reductoisomerase: BCB70_03480.
9. (R)-2,3-Dihydroxy-3-methylpentanoate <=> (S)-3-Methyl-2-oxopentanoic acid. (R)-2,3-Dihydroxy-3-methylpentanoate <=> (S)-3-Methyl-2-oxopentanoic acid + H2O (R05070, EC 4.2.1.9). Catalysed by dihydroxy-acid dehydratase: BCB70_04835.
10. (S)-3-Methyl-2-oxopentanoic acid <=> L-Isoleucine. L-Isoleucine + 2-Oxoglutarate <=> (S)-3-Methyl-2-oxopentanoic acid + L-Glutamate (R02199, EC 2.6.1.42). Catalysed by branched-chain amino acid aminotransferase: BCB70_03465.

Reaction sequence 2
1. 5-Phospho-alpha-D-ribose 1-diphosphate <=> 1-(5-Phospho-D-ribosyl)-ATP. 1-(5-Phospho-D-ribosyl)-ATP + Diphosphate <=> ATP + 5-Phospho-alpha-D-ribose 1-diphosphate (R01071, EC 2.4.2.17). Catalysed by ATP phosphoribosyltransferase: BCB70_11410.
2. 1-(5-Phospho-D-ribosyl)-ATP <=> Phosphoribosyl-AMP. 1-(5-Phospho-D-ribosyl)-ATP + H2O <=> Phosphoribosyl-AMP + Diphosphate (R04035, EC 3.6.1.31). Catalysed by phosphoribosyl-ATP pyrophosphohydrolase: BCB70_11405.
3. Phosphoribosyl-AMP <=> 5-(5-Phospho-D-ribosylaminoformimino)-1-(5-phosphoribosyl)-imidazole-4-carboxamide. Phosphoribosyl-AMP + H2O <=> 5-(5-Phospho-D-ribosylaminoformimino)-1-(5-phosphoribosyl)-imidazole-4-carboxamide (R04037, EC 3.5.4.19). Catalysed by phosphoribosyl-AMP cyclohydrolase: BCB70_02240.
4. 5-(5-Phospho-D-ribosylaminoformimino)-1-(5-phosphoribosyl)-imidazole-4-carboxamide <=> N-(5'-Phospho-D-1'-ribulosylformimino)-5-amino-1-(5''-phospho-D-ribosyl)-4-imidazolecarboxamide (R04640, EC 5.3.1.16). Catalysed by phosphoribosyl isomerase A: BCB70_02370.
5. N-(5'-Phospho-D-1'-ribulosylformimino)-5-amino-1-(5''-phospho-D-ribosyl)-4-imidazolecarboxamide <=> D-erythro-1-(Imidazol-4-yl)glycerol 3-phosphate. N-(5'-Phospho-D-1'-ribulosylformimino)-5-amino-1-(5''-phospho-D-ribosyl)-4-imidazolecarboxamide + L-Glutamine <=> D-erythro-1-(Imidazol-4-yl)glycerol 3-phosphate + 1-(5'-Phosphoribosyl)-5-amino-4-imidazolecarboxamide + L-Glutamate (R04558, EC 4.3.2.10). Catalysed by imidazole glycerol-phosphate synthase subunit HisF: BCB70_03500; imidazole glycerol-phosphate synthase subunit HisH: BCB70_02365.
6. D-erythro-1-(Imidazol-4-yl)glycerol 3-phosphate <=> 3-(Imidazol-4-yl)-2-oxopropyl phosphate. D-erythro-1-(Imidazol-4-yl)glycerol 3-phosphate <=> 3-(Imidazol-4-yl)-2-oxopropyl phosphate + H2O (R03457, EC 4.2.1.19). Catalysed by imidazoleglycerol-phosphate dehydratase: BCB70_02360.
7. 3-(Imidazol-4-yl)-2-oxopropyl phosphate <=> L-Histidinol phosphate. L-Histidinol phosphate + 2-Oxoglutarate <=> 3-(Imidazol-4-yl)-2-oxopropyl phosphate + L-Glutamate (R03243, EC 2.6.1.9). Catalysed by histidinol-phosphate aminotransferase: BCB70_02355, BCB70_06480.
8. L-Histidinol phosphate <=> L-Histidinol. L-Histidinol phosphate + H2O <=> L-Histidinol + Orthophosphate (R03013, EC 3.1.3.15). Catalysed by histidinol-phosphatase: BCB70_03005.
9. L-Histidinol <=> L-Histidinal. L-Histidinol + NAD+ <=> L-Histidinal + NADH + H+ (R03012, EC 1.1.1.23). Catalysed by histidinol dehydrogenase: BCB70_02350.
10. L-Histidinal <=> L-Histidine. L-Histidinal + H2O + NAD+ <=> L-Histidine + NADH + H+ (R01163, EC 1.1.1.23). Catalysed by histidinol dehydrogenase: BCB70_02350.

Reaction sequence 3
1. D-Glyceraldehyde 3-phosphate + Pyruvate <=> 1-Deoxy-D-xylulose 5-phosphate. Pyruvate + D-Glyceraldehyde 3-phosphate <=> 1-Deoxy-D-xylulose 5-phosphate + CO2 (R05636, EC 2.2.1.7). Catalysed by 1-deoxy-D-xylulose-5-phosphate synthase: BCB70_01910.
2. 1-Deoxy-D-xylulose 5-phosphate <=> 2-C-Methyl-D-erythritol 4-phosphate. 2-C-Methyl-D-erythritol 4-phosphate + NADP+ <=> 1-Deoxy-D-xylulose 5-phosphate + NADPH + H+ (R05688, EC 1.1.1.267). Catalysed by 1-deoxy-D-xylulose-5-phosphate reductoisomerase: BCB70_10880.
3. 2-C-Methyl-D-erythritol 4-phosphate <=> 4-(Cytidine 5'-diphospho)-2-C-methyl-D-erythritol. 2-C-Methyl-D-erythritol 4-phosphate + CTP <=> 4-(Cytidine 5'-diphospho)-2-C-methyl-D-erythritol + Diphosphate (R05633, EC 2.7.7.60). Catalysed by 2-C-methyl-D-erythritol 4-phosphate cytidylyltransferase: BCB70_04725.
4. 4-(Cytidine 5'-diphospho)-2-C-methyl-D-erythritol <=> 2-Phospho-4-(cytidine 5'-diphospho)-2-C-methyl-D-erythritol. 4-(Cytidine 5'-diphospho)-2-C-methyl-D-erythritol + ATP <=> 2-Phospho-4-(cytidine 5'-diphospho)-2-C-methyl-D-erythritol + ADP (R05634, EC 2.7.1.148). Catalysed by 4-diphosphocytidyl-2-C-methyl-D-erythritol kinase: BCB70_03780.
5. 2-Phospho-4-(cytidine 5'-diphospho)-2-C-methyl-D-erythritol <=> 2-C-Methyl-D-erythritol 2,4-cyclodiphosphate. 2-Phospho-4-(cytidine 5'-diphospho)-2-C-methyl-D-erythritol <=> 2-C-Methyl-D-erythritol 2,4-cyclodiphosphate + CMP (R05637, EC 4.6.1.12). Catalysed by 2-C-methyl-D-erythritol 2,4-cyclodiphosphate synthase: BCB70_04720.
6. 2-C-Methyl-D-erythritol 2,4-cyclodiphosphate <=> 1-Hydroxy-2-methyl-2-butenyl 4-diphosphate. 2-C-Methyl-D-erythritol 2,4-cyclodiphosphate + 2 Reduced ferredoxin <=> 1-Hydroxy-2-methyl-2-butenyl 4-diphosphate + H2O + 2 Oxidized ferredoxin (R08689, EC 1.17.7.1). Catalysed by (E)-4-hydroxy-3-methylbut-2-enyl-diphosphate synthase: BCB70_10895. Alternatively: 1-Hydroxy-2-methyl-2-butenyl 4-diphosphate + H2O + Oxidized flavodoxin <=> 2-C-Methyl-D-erythritol 2,4-cyclodiphosphate + Reduced flavodoxin (R10859, EC 1.17.7.3). Catalysed by (E)-4-hydroxy-3-methylbut-2-enyl-diphosphate synthase: BCB70_10895.
7. 1-Hydroxy-2-methyl-2-butenyl 4-diphosphate <=> Isopentenyl diphosphate. 1-Hydroxy-2-methyl-2-butenyl 4-diphosphate + 2 Reduced ferredoxin + 2 H+ <=> Isopentenyl diphosphate + 2 Oxidized ferredoxin + H2O (R05884, EC 1.17.7.4). Catalysed by 4-hydroxy-3-methylbut-2-en-1-yl diphosphate reductase: BCB70_11595.
8. Isopentenyl diphosphate <=> Dimethylallyl diphosphate (R01123, EC 5.3.3.2). Catalysed by isopentenyl-diphosphate Delta-isomerase: BCB70_07870.

Reaction sequence 4
1. L-Aspartate <=> 4-Phospho-L-aspartate. ATP + L-Aspartate <=> ADP + 4-Phospho-L-aspartate (R00480, EC 2.7.2.4). Catalysed by aspartate kinase: BCB70_07695.
2. 4-Phospho-L-aspartate <=> L-Aspartate 4-semialdehyde. L-Aspartate 4-semialdehyde + Orthophosphate + NADP+ <=> 4-Phospho-L-aspartate + NADPH + H+ (R02291, EC 1.2.1.11). Catalysed by aspartate-semialdehyde dehydrogenase: BCB70_04895.
3. L-Aspartate 4-semialdehyde <=> L-Homoserine. L-Homoserine + NAD+ <=> L-Aspartate 4-semialdehyde + NADH + H+ (R01773, EC 1.1.1.3). Catalysed by homoserine dehydrogenase: BCB70_02930. Alternatively: L-Homoserine + NADP+ <=> L-Aspartate 4-semialdehyde + NADPH + H+ (R01775, EC 1.1.1.3). Catalysed by homoserine dehydrogenase: BCB70_02930.
4. L-Homoserine <=> O-Phospho-L-homoserine. ATP + L-Homoserine <=> ADP + O-Phospho-L-homoserine (R01771, EC 2.7.1.39). Catalysed by homoserine kinase: BCB70_02920.
5. O-Phospho-L-homoserine <=> L-Threonine. O-Phospho-L-homoserine + H2O <=> L-Threonine + Orthophosphate (R01466, EC 4.2.3.1). Catalysed by threonine synthase: BCB70_02925.

Reaction sequence 5
1. 3-Methyl-2-oxobutanoic acid + Acetyl-CoA <=> alpha-Isopropylmalate. alpha-Isopropylmalate + CoA <=> Acetyl-CoA + 3-Methyl-2-oxobutanoic acid + H2O (R01213, EC 2.3.3.13). Catalysed by 2-isopropylmalate synthase: BCB70_01205.
2. alpha-Isopropylmalate <=> (2R,3S)-3-Isopropylmalate. alpha-Isopropylmalate <=> 2-Isopropylmaleate + H2O (R03968, EC 4.2.1.33). Catalysed by 3-isopropylmalate/(R)-2-methylmalate dehydratase large subunit: BCB70_03430; 3-isopropylmalate/(R)-2-methylmalate dehydratase small subunit: BCB70_03425. Then: (2R,3S)-3-Isopropylmalate <=> 2-Isopropylmaleate + H2O (R04001, EC 4.2.1.33). Catalysed by 3-isopropylmalate/(R)-2-methylmalate dehydratase large subunit: BCB70_03430; 3-isopropylmalate/(R)-2-methylmalate dehydratase small subunit: BCB70_03425.
3. (2R,3S)-3-Isopropylmalate => 4-Methyl-2-oxopentanoate. (2R,3S)-3-Isopropylmalate + NAD+ <=> (2S)-2-Isopropyl-3-oxosuccinate + NADH + H+ (R04426, EC 1.1.1.85). Catalysed by 3-isopropylmalate dehydrogenase: BCB70_03470. Then: 4-Methyl-2-oxopentanoate + CO2 <=> (2S)-2-Isopropyl-3-oxosuccinate (R01652). Non-enzymatic.

Reaction sequence 6
1. Dimethylallyl diphosphate + Isopentenyl diphosphate <=> Geranyl diphosphate. Dimethylallyl diphosphate + Isopentenyl diphosphate <=> Diphosphate + Geranyl diphosphate (R01658, EC 2.5.1.1). Catalysed by geranylgeranyl diphosphate synthase, type I: BCB70_00250.
2. Geranyl diphosphate + Isopentenyl diphosphate <=> trans,trans-Farnesyl diphosphate. Geranyl diphosphate + Isopentenyl diphosphate <=> Diphosphate + trans,trans-Farnesyl diphosphate (R02003, EC 2.5.1.10). Catalysed by geranylgeranyl diphosphate synthase, type I: BCB70_00250.
3. trans,trans-Farnesyl diphosphate + Isopentenyl diphosphate <=> Geranylgeranyl diphosphate. trans,trans-Farnesyl diphosphate + Isopentenyl diphosphate <=> Diphosphate + Geranylgeranyl diphosphate (R02061, EC 2.5.1.29). Catalysed by geranylgeranyl diphosphate synthase, type I: BCB70_00250.

Reaction sequence 7
1. L-Serine <=> O-Acetyl-L-serine. L-Serine + Acetyl-CoA <=> O-Acetyl-L-serine + CoA (R00586, EC 2.3.1.30). Catalysed by serine O-acetyltransferase: BCB70_09555.
2. O-Acetyl-L-serine + Hydrogen sulfide <=> L-Cysteine. O-Acetyl-L-serine + Hydrogen sulfide <=> L-Cysteine + Acetate (R00897, EC 2.5.1.47). Catalysed by cysteine synthase: BCB70_01360.

Reaction sequence 8 (genes listed for only part of it)
1. L-Glutamate <=> L-Glutamyl-tRNA(Glu). tRNA(Glu) + L-Glutamate + ATP <=> L-Glutamyl-tRNA(Glu) + Diphosphate + AMP (R05578, EC 6.1.1.17). Catalysed by glutamyl-tRNA synthetase: BCB70_03540, BCB70_09070.
2. L-Glutamyl-tRNA(Glu) <=> (S)-4-Amino-5-oxopentanoate. L-Glutamyl-tRNA(Glu) + NADPH + H+ <=> (S)-4-Amino-5-oxopentanoate + tRNA(Glu) + NADP+ (R04109, EC 1.2.1.70). Catalysed by glutamyl-tRNA reductase: BCB70_04950.
3. (S)-4-Amino-5-oxopentanoate <=> 5-Aminolevulinate. 5-Aminolevulinate <=> (S)-4-Amino-5-oxopentanoate (R02272, EC 5.4.3.8). Catalysed by glutamate-1-semialdehyde 2,1-aminomutase: BCB70_04980.
4. 5-Aminolevulinate <=> Porphobilinogen. 2 5-Aminolevulinate <=> Porphobilinogen + 2 H2O (R00036, EC 4.2.1.24). Catalysed by porphobilinogen synthase: BCB70_04975.
5. Porphobilinogen <=> Hydroxymethylbilane. 4 Porphobilinogen + H2O <=> Hydroxymethylbilane + 4 Ammonia (R00084, EC 2.5.1.61). Catalysed by hydroxymethylbilane synthase: BCB70_04965.
6. Hydroxymethylbilane <=> Uroporphyrinogen III. Hydroxymethylbilane <=> Uroporphyrinogen III + H2O (R03165, EC 4.2.1.75). Catalysed by uroporphyrinogen-III synthase: BCB70_04970; uroporphyrinogen III methyltransferase / synthase: BCB70_04880.
7. Uroporphyrinogen III <=> Coproporphyrinogen III. Uroporphyrinogen III <=> Coproporphyrinogen III + 4 CO2 (R03197, EC 4.1.1.37). Catalysed by uroporphyrinogen decarboxylase: BCB70_04955.
8. Coproporphyrinogen III <=> Protoporphyrinogen IX. Reaction R03220 or R06895. No gene is listed for this step.
9. Protoporphyrinogen IX <=> Protoporphyrin. Protoporphyrinogen IX + 3 Oxygen <=> Protoporphyrin + 3 Hydrogen peroxide (R03222, EC 1.3.3.4). Catalysed by protoporphyrinogen/coproporphyrinogen III oxidase: BCB70_04960, BCB70_07945.
10. Protoporphyrin <=> Heme. Protoporphyrin + Fe2+ <=> Heme + 2 H+ (R00310, EC 4.98.1.1). Catalysed by protoporphyrin/coproporphyrin ferrochelatase: BCB70_04945.

Reaction sequence 9 (genes listed for only part of it)
1. GTP <=> 2,5-Diamino-6-(5-phospho-D-ribosylamino)pyrimidin-4(3H)-one. GTP + 4 H2O <=> Formate + 2,5-Diamino-6-(5-phospho-D-ribosylamino)pyrimidin-4(3H)-one + 2 Orthophosphate (R00425, EC 3.5.4.25). Catalysed by 3,4-dihydroxy 2-butanone 4-phosphate synthase / GTP cyclohydrolase II: BCB70_09625.
2. 2,5-Diamino-6-(5-phospho-D-ribosylamino)pyrimidin-4(3H)-one <=> 5-Amino-6-(5'-phosphoribosylamino)uracil. 2,5-Diamino-6-(5-phospho-D-ribosylamino)pyrimidin-4(3H)-one + H2O <=> 5-Amino-6-(5'-phosphoribosylamino)uracil + Ammonia (R03459, EC 3.5.4.26). Catalysed by diaminohydroxyphosphoribosylaminopyrimidine deaminase / 5-amino-6-(5-phosphoribosylamino)uracil reductase: BCB70_09615.
3. 5-Amino-6-(5'-phosphoribosylamino)uracil <=> 5-Amino-6-(5'-phospho-D-ribitylamino)uracil. 5-Amino-6-(5'-phospho-D-ribitylamino)uracil + NADP+ <=> 5-Amino-6-(5'-phosphoribosylamino)uracil + NADPH + H+ (R03458, EC 1.1.1.193). Catalysed by diaminohydroxyphosphoribosylaminopyrimidine deaminase / 5-amino-6-(5-phosphoribosylamino)uracil reductase: BCB70_09615.
4. 5-Amino-6-(5'-phospho-D-ribitylamino)uracil <=> 5-Amino-6-(1-D-ribitylamino)uracil. Reaction R07280. No gene is listed for this step.
5. New starting compound: D-Ribulose 5-phosphate <=> L-3,4-Dihydroxybutan-2-one 4-phosphate. D-Ribulose 5-phosphate <=> L-3,4-Dihydroxybutan-2-one 4-phosphate + Formate (R07281, EC 4.1.99.12). Catalysed by 3,4-dihydroxy 2-butanone 4-phosphate synthase / GTP cyclohydrolase II: BCB70_09625.
6. 5-Amino-6-(1-D-ribitylamino)uracil + L-3,4-Dihydroxybutan-2-one 4-phosphate <=> 6,7-Dimethyl-8-(D-ribityl)lumazine. 5-Amino-6-(1-D-ribitylamino)uracil + L-3,4-Dihydroxybutan-2-one 4-phosphate <=> 6,7-Dimethyl-8-(D-ribityl)lumazine + 2 H2O + Orthophosphate (R04457, EC 2.5.1.78). Catalysed by 6,7-dimethyl-8-ribityllumazine synthase: BCB70_09630.
7. 6,7-Dimethyl-8-(D-ribityl)lumazine <=> Riboflavin. 2 6,7-Dimethyl-8-(D-ribityl)lumazine <=> Riboflavin + 5-Amino-6-(1-D-ribitylamino)uracil (R00066, EC 2.5.1.9). Catalysed by riboflavin synthase: BCB70_09620.
8. Riboflavin <=> FMN. ATP + Riboflavin <=> ADP + FMN (R00549, EC 2.7.1.26). Catalysed by riboflavin kinase / FMN adenylyltransferase: BCB70_11055; riboflavin kinase / FMN hydrolase: BCB70_06300.
9. FMN <=> FAD. ATP + FMN <=> Diphosphate + FAD (R00161, EC 2.7.7.2). Catalysed by riboflavin kinase / FMN adenylyltransferase: BCB70_11055.

Reaction sequence 10 (genes listed for only part of it)
1. L-Aspartate <=> 4-Phospho-L-aspartate. Reaction R00480 (BCB70_07695), as in step 1 of reaction sequence 4.
2. 4-Phospho-L-aspartate <=> L-Aspartate 4-semialdehyde. Reaction R02291 (BCB70_04895), as in step 2 of reaction sequence 4.
3. L-Aspartate 4-semialdehyde <=> (2S,4S)-4-Hydroxy-2,3,4,5-tetrahydrodipicolinate. L-Aspartate 4-semialdehyde + Pyruvate <=> (2S,4S)-4-Hydroxy-2,3,4,5-tetrahydrodipicolinate + H2O (R10147, EC 4.3.3.7). Catalysed by 4-hydroxy-tetrahydrodipicolinate synthase: BCB70_08425, BCB70_11870.
4. (2S,4S)-4-Hydroxy-2,3,4,5-tetrahydrodipicolinate <=> 2,3,4,5-Tetrahydrodipicolinate. 2,3,4,5-Tetrahydrodipicolinate + NAD+ + H2O <=> (2S,4S)-4-Hydroxy-2,3,4,5-tetrahydrodipicolinate + NADH + H+ (R04198, EC 1.17.1.8). Catalysed by 4-hydroxy-tetrahydrodipicolinate reductase: BCB70_11070. Alternatively: 2,3,4,5-Tetrahydrodipicolinate + NADP+ + H2O <=> (2S,4S)-4-Hydroxy-2,3,4,5-tetrahydrodipicolinate + NADPH + H+ (R04199, EC 1.17.1.8). Catalysed by 4-hydroxy-tetrahydrodipicolinate reductase: BCB70_11070.
5. 2,3,4,5-Tetrahydrodipicolinate <=> LL-2,6-Diaminoheptanedioate. Reaction R07613. No gene is listed for this step.
6. LL-2,6-Diaminoheptanedioate <=> meso-2,6-Diaminoheptanedioate (R02735, EC 5.1.1.7). Catalysed by diaminopimelate epimerase: BCB70_01665.
7. meso-2,6-Diaminoheptanedioate <=> L-Lysine. meso-2,6-Diaminoheptanedioate <=> L-Lysine + CO2 (R00451, EC 4.1.1.20). Catalysed by diaminopimelate decarboxylase: BCB70_02935.

Reaction sequence 11 (genes listed for only part of it)
1. Chorismate <=> Isochorismate (R01717, EC 5.4.4.2). Catalysed by menaquinone-specific isochorismate synthase: BCB70_01015, BCB70_08725.
2. Isochorismate <=> 2-Succinyl-5-enolpyruvyl-6-hydroxy-3-cyclohexene-1-carboxylate. Isochorismate + 2-Oxoglutarate <=> 2-Succinyl-5-enolpyruvyl-6-hydroxy-3-cyclohexene-1-carboxylate + CO2 (R08165, EC 2.2.1.9). Catalysed by 2-succinyl-5-enolpyruvyl-6-hydroxy-3-cyclohexene-1-carboxylate synthase: BCB70_00995.
3. 2-Succinyl-5-enolpyruvyl-6-hydroxy-3-cyclohexene-1-carboxylate <=> (1R,6R)-6-Hydroxy-2-succinylcyclohexa-2,4-diene-1-carboxylate. Reaction R08166. No gene is listed for this step.
4. (1R,6R)-6-Hydroxy-2-succinylcyclohexa-2,4-diene-1-carboxylate <=> 2-Succinylbenzoate. 2-Succinylbenzoate + H2O <=> (1R,6R)-6-Hydroxy-2-succinylcyclohexa-2,4-diene-1-carboxylate (R04031, EC 4.2.1.113). Catalysed by o-succinylbenzoate synthase: BCB70_00990.
5. 2-Succinylbenzoate <=> 2-Succinylbenzoyl-CoA. ATP + 2-Succinylbenzoate + CoA <=> AMP + Diphosphate + 2-Succinylbenzoyl-CoA (R04030, EC 6.2.1.26). Catalysed by o-succinylbenzoate---CoA ligase: BCB70_01020.
6. 2-Succinylbenzoyl-CoA <=> 1,4-Dihydroxy-2-naphthoyl-CoA. 2-Succinylbenzoyl-CoA <=> 1,4-Dihydroxy-2-naphthoyl-CoA + H2O (R07263, EC 4.1.3.36). Catalysed by naphthoate synthase: BCB70_01025.
7. 1,4-Dihydroxy-2-naphthoyl-CoA <=> 1,4-Dihydroxy-2-naphthoate. Reaction R07262. No gene is listed for this step.
8. 1,4-Dihydroxy-2-naphthoate + all-trans-Polyprenyl diphosphate <=> Demethylmenaquinol. all-trans-Polyprenyl diphosphate + 1,4-Dihydroxy-2-naphthoate <=> Demethylmenaquinol + Diphosphate + CO2 (R10757, EC 2.5.1.74). Catalysed by 1,4-dihydroxy-2-naphthoate polyprenyltransferase: BCB70_08690.
9. Demethylmenaquinol <=> Menaquinol. Demethylmenaquinol + S-Adenosyl-L-methionine <=> Menaquinol + S-Adenosyl-L-homocysteine (R09736, EC 2.1.1.163). Catalysed by demethylmenaquinone methyltransferase / 2-methoxy-6-polyprenyl-1,4-benzoquinol methylase: BCB70_08710.

Reaction sequence 12 (genes listed for only part of it)
1. Phosphoenolpyruvate + D-Erythrose 4-phosphate <=> 2-Dehydro-3-deoxy-D-arabino-heptonate 7-phosphate. Phosphoenolpyruvate + D-Erythrose 4-phosphate + H2O <=> 2-Dehydro-3-deoxy-D-arabino-heptonate 7-phosphate + Orthophosphate (R01826, EC 2.5.1.54). Catalysed by 3-deoxy-7-phosphoheptulonate synthase: BCB70_00220.
2. 2-Dehydro-3-deoxy-D-arabino-heptonate 7-phosphate <=> 3-Dehydroquinate. 2-Dehydro-3-deoxy-D-arabino-heptonate 7-phosphate <=> 3-Dehydroquinate + Orthophosphate (R03083, EC 4.2.3.4). Catalysed by 3-dehydroquinate synthase: BCB70_02510.
3. 3-Dehydroquinate <=> 3-Dehydroshikimate. 3-Dehydroquinate <=> 3-Dehydroshikimate + H2O (R03084, EC 4.2.1.10). Catalysed by 3-dehydroquinate dehydratase II: BCB70_09990.
4. 3-Dehydroshikimate <=> Shikimate. Reaction R02413. No gene is listed for this step.
5. Shikimate <=> Shikimate 3-phosphate. ATP + Shikimate <=> ADP + Shikimate 3-phosphate (R02412, EC 2.7.1.71). Catalysed by shikimate kinase: BCB70_02505.
6. Shikimate 3-phosphate <=> 5-O-(1-Carboxyvinyl)-3-phosphoshikimate. Phosphoenolpyruvate + Shikimate 3-phosphate <=> Orthophosphate + 5-O-(1-Carboxyvinyl)-3-phosphoshikimate (R03460, EC 2.5.1.19). Catalysed by 3-phosphoshikimate 1-carboxyvinyltransferase: BCB70_02990.
7. 5-O-(1-Carboxyvinyl)-3-phosphoshikimate <=> Chorismate. 5-O-(1-Carboxyvinyl)-3-phosphoshikimate <=> Chorismate + Orthophosphate (R01714, EC 4.2.3.5). Catalysed by chorismate synthase: BCB70_02500.

Reaction sequence 13 (genes listed for only part of it)
1. Ammonia <=> L-Glutamine. ATP + L-Glutamate + Ammonia <=> ADP + Orthophosphate + L-Glutamine (R00253, EC 6.3.1.2). Catalysed by glutamine synthetase: BCB70_11995, BCB70_12020.
2. L-Glutamine <=> Carbamoyl phosphate. 2 ATP + L-Glutamine + HCO3- + H2O <=> 2 ADP + Orthophosphate + L-Glutamate + Carbamoyl phosphate (R00575, EC 6.3.5.5). Catalysed by carbamoyl-phosphate synthase large subunit: BCB70_01560; carbamoyl-phosphate synthase small subunit: BCB70_01555.
3. Carbamoyl phosphate <=> L-Citrulline. Carbamoyl phosphate + L-Ornithine <=> Orthophosphate + L-Citrulline (R01398, EC 2.1.3.3). Catalysed by ornithine carbamoyltransferase: BCB70_11635.
4. L-Citrulline <=> N-(L-Arginino)succinate. ATP + L-Citrulline + L-Aspartate <=> AMP + Diphosphate + N-(L-Arginino)succinate (R01954, EC 6.3.4.5). Catalysed by argininosuccinate synthase: BCB70_07390.
5. N-(L-Arginino)succinate <=> L-Arginine. N-(L-Arginino)succinate <=> Fumarate + L-Arginine (R01086, EC 4.3.2.1). Catalysed by argininosuccinate lyase: BCB70_03340.
6. L-Arginine <=> CO2 + Ammonia. Reaction R13308. No gene is listed for this step.

Reaction sequence 14 (genes listed for only part of it)
1. Acetyl-CoA + Oxaloacetate <=> Citrate. Citrate + CoA <=> Acetyl-CoA + H2O + Oxaloacetate (R00351, EC 2.3.3.1). Catalysed by citrate synthase: BCB70_06985, BCB70_11375.
2. Citrate <=> cis-Aconitate. Citrate <=> cis-Aconitate + H2O (R01325, EC 4.2.1.3). Catalysed by aconitate hydratase A / 2-methylisocitrate dehydratase: BCB70_01905.
3. cis-Aconitate <=> Isocitrate. Isocitrate <=> cis-Aconitate + H2O (R01900, EC 4.2.1.3). Catalysed by aconitate hydratase A / 2-methylisocitrate dehydratase: BCB70_01905.
4. Isocitrate <=> Glyoxylate. Reaction R00479. No gene is listed for this step.
5. Acetyl-CoA + Glyoxylate => (S)-Malate. Reaction R00472 or R00473 then R10612. No gene is listed for this step.
6. (S)-Malate <=> Oxaloacetate. (S)-Malate + NAD+ <=> Oxaloacetate + NADH + H+ (R00342, EC 1.1.1.37). Catalysed by malate dehydrogenase: BCB70_09675.

Reaction sequence 15
1. Chorismate <=> Prephenate (R01715, EC 5.4.99.5). Catalysed by chorismate mutase: BCB70_09550.
2. Prephenate <=> Phenylpyruvate. Prephenate <=> Phenylpyruvate + H2O + CO2 (R01373, EC 4.2.1.51). Catalysed by prephenate dehydratase: BCB70_07290.
3. Phenylpyruvate <=> L-Phenylalanine. L-Phenylalanine + 2-Oxoglutarate <=> Phenylpyruvate + L-Glutamate (R00694, EC 2.6.1.9). Catalysed by histidinol-phosphate aminotransferase: BCB70_02355, BCB70_06480.

Further reactions
Glycolate + Oxygen <=> Glyoxylate + Hydrogen peroxide (R00475, EC 1.1.3.15). Catalysed by glycolate dehydrogenase iron-sulfur subunit: BCB70_00490.
Hydrogen peroxide <=> Oxygen. 2 Hydrogen peroxide <=> Oxygen + 2 H2O (R00009, EC 1.11.1.6). Catalysed by catalase: BCB70_06160.
Glyoxylate + L-Glutamate <=> 2-Oxoglutarate + Glycine. Glycine + 2-Oxoglutarate <=> Glyoxylate + L-Glutamate (R00372, EC 2.6.1.-). Catalysed by 2-aminoadipate transaminase: BCB70_06655.
Glycine <=> L-Serine. 5,10-Methylenetetrahydrofolate + Glycine + H2O <=> Tetrahydrofolate + L-Serine (R00945, EC 2.1.2.1). Catalysed by glycine hydroxymethyltransferase: BCB70_04650.
Hydroxypyruvate <=> D-Glycerate. D-Glycerate + NAD+ <=> Hydroxypyruvate + NADH + H+ (R01388, EC 1.1.1.26). Catalysed by glyoxylate reductase: BCB70_07110.
Glycine <=> Ammonia. Glycine + Tetrahydrofolate + NAD+ <=> 5,10-Methylenetetrahydrofolate + Ammonia + CO2 + NADH + H+ (R01221, EC 1.4.1.27). Catalysed by glycine cleavage system P protein (glycine dehydrogenase): BCB70_00305; dihydrolipoyl dehydrogenase: BCB70_02745; glycine cleavage system T protein (aminomethyltransferase): BCB70_00315; glycine cleavage system H protein: BCB70_00310, BCB70_02020.
2-Methoxy-6-all-trans-polyprenyl-1,4-benzoquinol <=> 5-Methoxy-2-methyl-3-(all-trans-polyprenyl)benzene-1,4-diol. S-Adenosyl-L-methionine + 2-Methoxy-6-all-trans-polyprenyl-1,4-benzoquinol <=> S-Adenosyl-L-homocysteine + 5-Methoxy-2-methyl-3-(all-trans-polyprenyl)benzene-1,4-diol (R09737, EC 2.1.1.201). Catalysed by demethylmenaquinone methyltransferase / 2-methoxy-6-polyprenyl-1,4-benzoquinol methylase: BCB70_08710.
D-Fructose 6-phosphate <=> D-Mannose 6-phosphate. D-Mannose 6-phosphate <=> D-Fructose 6-phosphate (R00772, EC 5.3.1.8). Catalysed by mannose-6-phosphate isomerase: BCB70_04220, BCB70_06570.
D-Mannose 6-phosphate <=> D-Mannose 1-phosphate (R01818, EC 5.4.2.8). Catalysed by phosphomannomutase: BCB70_09775.
D-Mannose 1-phosphate <=> GDP-mannose. GTP + D-Mannose 1-phosphate <=> Diphosphate + GDP-mannose (R00885, EC 2.7.7.13). Catalysed by mannose-1-phosphate guanylyltransferase: BCB70_09940.
Uroporphyrinogen III <=> Precorrin 2. 2 S-Adenosyl-L-methionine + Uroporphyrinogen III <=> 2 S-Adenosyl-L-homocysteine + Precorrin 2 (R03194, EC 2.1.1.107). Catalysed by uroporphyrin-III C-methyltransferase: BCB70_04300; uroporphyrinogen III methyltransferase / synthase: BCB70_04880.
Anthraniloyl-CoA <=> 2-Methylquinolin-4-ol. Anthraniloyl-CoA + 2 Malonyl-CoA <=> 2-Methylquinolin-4-ol + 3 CO2 + 3 CoA (R12049, EC 2.3.1.-). Catalysed by acyl carrier protein: BCB70_01470.
Indoleglycerol phosphate <=> Indole. Indoleglycerol phosphate <=> Indole + D-Glyceraldehyde 3-phosphate (R02340, EC 4.2.1.20). Catalysed by tryptophan synthase alpha chain: BCB70_02275.
L-Methionine <=> S-Adenosyl-L-methionine. Orthophosphate + Diphosphate + S-Adenosyl-L-methionine <=> ATP + L-Methionine + H2O (R00177, EC 2.5.1.6). Catalysed by S-adenosylmethionine synthetase: BCB70_02555.
D-Glucose 1-phosphate <=> ADP-glucose. ATP + D-Glucose 1-phosphate <=> Diphosphate + ADP-glucose (R00948, EC 2.7.7.27). Catalysed by glucose-1-phosphate adenylyltransferase: BCB70_11860.
Amylose <=> Starch (R02110, EC 2.4.1.18). Catalysed by 1,4-alpha-glucan branching enzyme: BCB70_02165.
Chorismate <=> Anthranilate. Chorismate + Ammonia <=> Anthranilate + Pyruvate + H2O (R00985, EC 4.1.3.27). Catalysed by anthranilate synthase component I: BCB70_02250.
Chorismate <=> Anthranilate. Chorismate + L-Glutamine <=> Anthranilate + Pyruvate + L-Glutamate (R00986, EC 4.1.3.27). Catalysed by anthranilate synthase component I: BCB70_02250.
Anthranilate <=> N-(5-Phospho-D-ribosyl)anthranilate. N-(5-Phospho-D-ribosyl)anthranilate + Diphosphate <=> Anthranilate + 5-Phospho-alpha-D-ribose 1-diphosphate (R01073, EC 2.4.2.18). Catalysed by anthranilate phosphoribosyltransferase: BCB70_00155.
N-(5-Phospho-D-ribosyl)anthranilate <=> 1-(2-Carboxyphenylamino)-1-deoxy-D-ribulose 5-phosphate (R03509, EC 5.3.1.24). Catalysed by phosphoribosyl isomerase A: BCB70_02370.
1-(2-Carboxyphenylamino)-1-deoxy-D-ribulose 5-phosphate <=> Indoleglycerol phosphate. 1-(2-Carboxyphenylamino)-1-deoxy-D-ribulose 5-phosphate <=> Indoleglycerol phosphate + CO2 + H2O (R03508, EC 4.1.1.48). Catalysed by indole-3-glycerol phosphate synthase: BCB70_02265.
Indoleglycerol phosphate <=> L-Tryptophan. L-Serine + Indoleglycerol phosphate <=> L-Tryptophan + D-Glyceraldehyde 3-phosphate + H2O (R02722, EC 4.2.1.20). Catalysed by tryptophan synthase alpha chain: BCB70_02275.
2-Dehydropantoate <=> (R)-Pantoate. (R)-Pantoate + NADP+ <=> 2-Dehydropantoate + NADPH + H+ (R02472, EC 1.1.1.169). Catalysed by 2-dehydropantoate 2-reductase: BCB70_01485.
D-Glucose 1-phosphate <=> dTDP-glucose. dTTP + D-Glucose 1-phosphate <=> Diphosphate + dTDP-glucose (R02328, EC 2.7.7.24). Catalysed by glucose-1-phosphate thymidylyltransferase: BCB70_06900.
Fe-coproporphyrin III <=> Heme. Fe-coproporphyrin III + 2 S-Adenosyl-L-methionine <=> Heme + 2 CO2 + 2 5'-Deoxyadenosine + 2 L-Methionine (R12002, EC 1.3.98.6). Catalysed by AdoMet-dependent heme synthase: BCB70_07940.
L-Ornithine <=> D-Ornithine (R00672, EC 5.1.1.12). Catalysed by ornithine racemase: BCB70_06930.
L-Arogenate <=> L-Phenylalanine. L-Arogenate <=> L-Phenylalanine + H2O + CO2 (R00691, EC 4.2.1.51). Catalysed by prephenate dehydratase: BCB70_07290.
Acyl-carrier protein + Malonyl-CoA <=> Malonyl-[acyl-carrier protein]. Malonyl-CoA + Acyl-carrier protein <=> CoA + Malonyl-[acyl-carrier protein] (R01626, EC 2.3.1.39). Catalysed by [acyl-carrier-protein] S-malonyltransferase: BCB70_01480.
Ultra-long-chain mono-unsaturated trans-2-enoyl-[acyl-carrier protein] <=> Ultra-long-chain mono-unsaturated acyl-[acyl-carrier protein]. Ultra-long-chain mono-unsaturated acyl-[acyl-carrier protein] + NAD+ <=> Ultra-long-chain mono-unsaturated trans-2-enoyl-[acyl-carrier protein] + NADH + H+ (R13269, EC 1.3.1.118). Catalysed by meromycolic acid enoyl-[acyl-carrier protein] reductase: BCB70_10760.
Ultra-long-chain di-unsaturated trans-2-enoyl-[acyl-carrier protein] <=> Ultra-long-chain di-unsaturated acyl-[acyl-carrier protein]. Ultra-long-chain di-unsaturated acyl-[acyl-carrier protein] + NAD+ <=> Ultra-long-chain di-unsaturated trans-2-enoyl-[acyl-carrier protein] + NADH + H+ (R13273, EC 1.3.1.118). Catalysed by meromycolic acid enoyl-[acyl-carrier protein] reductase: BCB70_10760.
Acetyl-CoA <=> Malonyl-CoA. ATP + Acetyl-CoA + HCO3- <=> ADP + Orthophosphate + Malonyl-CoA (R00742, EC 6.4.1.2). Catalysed by acetyl-CoA/propionyl-CoA/long-chain acyl-CoA carboxylase, biotin carboxylase, biotin carboxyl carrier protein: BCB70_09795.
Malonyl-CoA <=> Dodecanoyl-[acyl-carrier protein]. Malonyl-CoA + Acetyl-CoA <=> Dodecanoyl-[acyl-carrier protein] (R11671). Catalysed by 3-oxoacyl-[acyl-carrier protein] reductase: BCB70_09315; [acyl-carrier-protein] S-malonyltransferase: BCB70_01480.
Phosphoenolpyruvate + Glycerone <=> Pyruvate + Glycerone phosphate (R01012, EC 2.7.1.121). Catalysed by phosphoenolpyruvate---glycerone phosphotransferase subunit DhaK: BCB70_08680.
Glycerone phosphate <=> sn-Glycerol 1-phosphate. sn-Glycerol 1-phosphate + NAD+ <=> Glycerone phosphate + NADH + H+ (R05679, EC 1.1.1.261). Catalysed by glycerol-1-phosphate dehydrogenase [NAD(P)+]: BCB70_06760, BCB70_10980.
Glycerone phosphate <=> sn-Glycerol 1-phosphate. sn-Glycerol 1-phosphate + NADP+ <=> Glycerone phosphate + NADPH + H+ (R05680, EC 1.1.1.261). Catalysed by glycerol-1-phosphate dehydrogenase [NAD(P)+]: BCB70_06760, BCB70_10980.
Pyruvate <=> Phosphoenolpyruvate. ATP + Pyruvate <=> ADP + Phosphoenolpyruvate (R00200, EC 2.7.1.40). Catalysed by pyruvate kinase: BCB70_00440.
Pyruvate <=> Acetyl-CoA. Pyruvate + CoA + NAD+ <=> Acetyl-CoA + CO2 + NADH + H+ (R00209, EC 1.2.1.104). Catalysed by pyruvate dehydrogenase E1 component: BCB70_01505; dihydrolipoyl dehydrogenase: BCB70_02745; pyruvate dehydrogenase E2 component (dihydrolipoyllysine-residue acetyltransferase): BCB70_00045.

The pathway described above: Biosynthesis of secondary metabolites - Cutibacterium modestum
KEGG pathway prl01110
Class: Pathway map
